Pathway: Polyketide sugar unit biosynthesis - Bacillus thuringiensis YBT-1518
KEGG pathway bthu00523
Organism: Bacillus thuringiensis YBT-1518 (Prokaryotes > Bacteria > Bacilli > Bacillus)
Genes are placed on KEGG's reference pathway by orthology. The organism may not use every step.
Class: Metabolism > Metabolism of terpenoids and polyketides

[dTDP-L-Rha biosynthesis, Glc-1P => dTDP-L-Rha (module M00793, complete in this genome)]
1. D-Glucose 1-phosphate => dTDP-glucose. dTTP + D-Glucose 1-phosphate <=> Diphosphate + dTDP-glucose (R02328, EC 2.7.7.24). Catalysed by glucose-1-phosphate thymidylyltransferase: YBT1518_07120, YBT1518_29655.
2. dTDP-glucose => dTDP-4-oxo-6-deoxy-D-glucose. dTDP-glucose <=> dTDP-4-oxo-6-deoxy-D-glucose + H2O (R06513, EC 4.2.1.46). Catalysed by dTDP-glucose 4,6-dehydratase: YBT1518_07130, YBT1518_29640.
3. dTDP-4-oxo-6-deoxy-D-glucose <=> dTDP-4-dehydro-beta-L-rhamnose (R06514, EC 5.1.3.13). Catalysed by dTDP-4-dehydrorhamnose 3,5-epimerase: YBT1518_07125, YBT1518_29650.
4. dTDP-4-dehydro-beta-L-rhamnose => dTDP-L-rhamnose. dTDP-L-rhamnose + NADP+ <=> dTDP-4-dehydro-beta-L-rhamnose + NADPH + H+ (R02777, EC 1.1.1.133). Catalysed by dTDP-4-dehydrorhamnose reductase: YBT1518_07135, YBT1518_29645.

[Modules complete in this genome]
dTDP-L-Rha biosynthesis, Glc-1P => dTDP-L-Rha (M00793)
